Folate Metabolism in Prevotella intermedia ATCC 25611 DSM 20706
Subsystem of EMBL GEMs Prevotella intermedia ATCC 25611 DSM 20706, a genome-scale metabolic model of Prevotella intermedia ATCC 25611 DSM 20706. It holds 14 reactions and 13 genes.
The model file names no subsystems; reactions are grouped by the subsystem or pathway that their identifiers have in BiGG, VMH, KEGG or MetaCyc, so a group may be only a fragment of its pathway.

reaction | equation | compartment | EC | gene rule | PMID
Dihydrofolate reductase | 7,8-Dihydrofolate + NADP+ <-> NADPH + Folate | cytosol | - | BWX39_RS05045 [WP_028904650_1] | -
Formimidoyltransferase cyclodeaminase reversible | 2 H+ + 5forthf c -> 5,10-Methenyltetrahydrofolate + Ammonium | cytosol | 4.3.1.4 | - | -
Methenyltetrahydrofolate cyclohydrolase | H2O + 5,10-Methenyltetrahydrofolate <-> 10-Formyltetrahydrofolate + H+ | cytosol | 3.5.4.9 | BWX39_RS03075 [WP_028904967_1] or folD [WP_028904993_1] | -
Methylenetetrahydrofolate dehydrogenase (NADP) | 5,10-Methylenetetrahydrofolate + NADP+ <-> 5,10-Methenyltetrahydrofolate + NADPH | cytosol | 1.5.1.5 | folD [WP_028904993_1] | -
Tetrahydrofolate aminomethyltransferase | H2O + 5,10-Methenyltetrahydrofolate -> 5-Formyltetrahydrofolate + H+ | cytosol | 2.1.2.10 | glyA [WP_028905185_1] | -
Aminomethyltransferase | 5-Formyltetrahydrofolate + H+ -> H2O + 5,10-Methenyltetrahydrofolate | cytosol | 2.1.2.10 | BWX39_RS06870 [WP_028905038_1] | -
5 formethyltetrahydrofolate cyclo ligase | 5-Formyltetrahydrofolate + ATP -> ADP + 5,10-Methenyltetrahydrofolate + Phosphate | cytosol | 6.3.3.2 | BWX39_RS06870 [WP_028905038_1] | -
5-Formyltetrahydrofolate | 5-Formyltetrahydrofolate + L-Glutamate + H+ -> 5,6,7,8-Tetrahydrofolate + N-Formyl-L-glutamate | cytosol | 2.1.2.5 | ftcD [WP_028904771_1] | -
Formate-tetrahydrofolate ligase | ATP + Formate + 5,6,7,8-Tetrahydrofolate -> 10-Formyltetrahydrofolate + ADP + Phosphate | cytosol | 6.3.4.3 | BWX39_RS03075 [WP_028904967_1] or folD [WP_028904993_1] | -
Formimidoyltransferase cyclodeaminase | L-Glutamate + 5forthf c <-> H+ + 5,6,7,8-Tetrahydrofolate + N-Formimidoyl-L-glutamate | cytosol | 4.3.1.4 | ftcD [WP_028904771_1] | -
Glycine Cleavage System | Glycine + NAD+ + 5,6,7,8-Tetrahydrofolate -> CO2 + 5,10-Methylenetetrahydrofolate + NADH + Ammonium | cytosol | 2.1.2.10 | gcvH [WP_014709948_1] and lpdA [WP_028906101_1] and gcvPB [WP_028906102_1] and gcvPA [WP_028906103_1] and gcvT [WP_028906104_1] | -
Glycolaldehyde dehydrogenase | Glycolaldehyde + H2O + NAD+ -> Glycolate + 2 H+ + NADH | cytosol | 1.2.1.21 | - | -
2-amino-4-hydroxy-6-hydroxymethyldihydropteridine diphosphokinase | ATP + 2 Amino 4 hydroxy 6 hydroxymethyl 7 8 dihydropteridine -> AMP + H+ + 2 Amino 4 hydroxy 6 hydroxymethyl 7 8 dihydropteridine diphosphate | cytosol | - | folK [WP_028904851_1] | -
Dihydropteroate synthase | 4-Aminobenzoate + 2 Amino 4 hydroxy 6 hydroxymethyl 7 8 dihydropteridine diphosphate -> Dihydropteroate + Diphosphate | cytosol | 2.5.1.15 | folP [WP_028905495_1] | -